Glycolysis / Gluconeogenesis in an organism or community that the file does not name
Subsystem of SRR9205838.asm1 (Gibbons-Lab/2021_microbiome_course_data), a genome-scale metabolic model of an organism or community that the file does not name. It holds 29 reactions and 45 genes.
The model file names no subsystems; reactions are grouped by the subsystem or pathway that their identifiers have in BiGG, VMH, KEGG or MetaCyc, so a group may be only a fragment of its pathway.

reaction | equation | compartment | EC | gene rule | PMID
ALCD2y: Alcohol dehydrogenase (ethanol, NADP) | Ethanol + NADP+ <-> Acetaldehyde + H+ + NADPH | cytosol | 1.1.1.1, 1.1.1.184, 1.1.1.2, 1.1.1.21, 1.1.1.71 | k141_107_21 or k141_113_163 or k141_60_630 | -
ENO: Enolase | D-Glycerate 2-phosphate <-> H2O + Phosphoenolpyruvate | cytosol | 4.2.1.11 | k141_161_8 | -
PYK: Pyruvate kinase | ADP + H+ + Phosphoenolpyruvate -> ATP + Pyruvate | cytosol | 2.7.1.40 | k141_31_39 or k141_57_56 | -
LDH_L: L-lactate dehydrogenase | L-Lactate + NAD+ <-> H+ + NADH + Pyruvate | cytosol | 1.1.1.27 | k141_143_38 | -
PDH: Pyruvate dehydrogenase | CoA + NAD+ + Pyruvate -> Acetyl-CoA + CO2 + NADH | cytosol | 1.2.1.51, 1.2.4.1, 1.8.1.4, 2.3.1.12 | k141_105_68 or k141_7_50 or (k141_105_66 and k141_105_68) or (k141_105_68 and k141_7_50) or (k141_105_69 and k141_7_50) or (k141_105_66 and k141_105_68 and k141_105_69) or (k141_105_68 and k141_105_69 and k141_113_21) or (k141_105_68 and k141_105_69 and k141_7_50) | -
POR_syn: Pyruvate-ferredoxin oxidoreductase | CoA + 2 Oxidized ferredoxin + Pyruvate -> Acetyl-CoA + CO2 + 2 Reduced ferredoxin + H+ | cytosol | 1.2.7.1, 1.2.7.11 | k141_145_405 or (k141_105_82 and k141_105_83 and k141_105_85 and k141_145_405) | -
G1PP: Glucose-1-phosphatase | D-Glucose 1-phosphate + H2O -> D-Glucose + Phosphate | cytosol | 3.1.3.10 | k141_57_37 | -
GALM1: Aldose 1-epimerase (glucose) | D-Glucose (glc__bD_c) <-> D-Glucose (glc__D_c) | cytosol | - | k141_114_52 | -
HEX1: Hexokinase (D-glucose:ATP) | ATP + D-Glucose -> ADP + D-Glucose 6-phosphate + H+ | cytosol | 2.7.1.1, 2.7.1.2 | k141_105_193 or k141_25_136 or k141_60_199 | -
G6PP: Glucose-6-phosphate phosphatase | D-Glucose 6-phosphate + H2O -> D-Glucose + Phosphate | cytosol | 3.1.3.58, 3.1.3.9 | k141_113_140 | -
PGI: Glucose-6-phosphate isomerase | D-Glucose 6-phosphate <-> D-Fructose 6-phosphate | cytosol | 5.3.1.9 | k141_134_343 | -
F6PA: Fructose 6-phosphate aldolase | D-Fructose 6-phosphate <-> Dihydroxyacetone + Glyceraldehyde 3-phosphate | cytosol | 4.1.2 | k141_145_319 | -
FBA: Fructose-bisphosphate aldolase | D-Fructose 1,6-bisphosphate <-> Dihydroxyacetone phosphate + Glyceraldehyde 3-phosphate | cytosol | 4.1.2.13 | k141_145_327 or k141_145_375 | -
TPI: Triose-phosphate isomerase | Dihydroxyacetone phosphate <-> Glyceraldehyde 3-phosphate | cytosol | 5.3.1.1 | k141_145_345 or k141_146_28 | -
GAPD: Glyceraldehyde-3-phosphate dehydrogenase | Glyceraldehyde 3-phosphate + NAD+ + Phosphate <-> 3-Phospho-D-glyceroyl phosphate + H+ + NADH | cytosol | 1.2.1.12, 1.2.1.59 | k141_101_137 | -
PGK: Phosphoglycerate kinase | 3-Phospho-D-glycerate + ATP <-> 3-Phospho-D-glyceroyl phosphate + ADP | cytosol | 2.7.2.3 | k141_145_345 | -
G6PI3: Glucose 6 phosphate isomerase | Beta D glucose 6 phosphate <-> D-Fructose 6-phosphate | cytosol | 5.3.1.9 | k141_134_343 | -
PFK: Phosphofructokinase | ATP + D-Fructose 6-phosphate -> ADP + D-Fructose 1,6-bisphosphate + H+ | cytosol | 2.7.1.11 | k141_134_282 or k141_145_172 or k141_57_54 | -
FBP: Fructose-bisphosphatase | D-Fructose 1,6-bisphosphate + H2O -> D-Fructose 6-phosphate + Phosphate | cytosol | 3.1.3.11 | k141_105_102 or k141_114_56 or k141_57_37 or k141_60_988 | -
PGI1c: Glucose-6-phosphateisomerase,glycosome | Alpha-D-glucose 6 phosphate <-> D-Fructose 6-phosphate | cytosol | - | k141_134_343 | -
G1PPpp: Glucose-1-phosphatase | D-Glucose 1-phosphate + H2O -> D-Glucose + Phosphate | periplasm | 3.1.3.10 | k141_75_8 | -
GCCc: Glycine-cleavage complex | Dihydrolipolprotein H2S2X + NAD+ -> H+ + Lipoylprotein S2X + NADH | cytosol | 1.8.1.4 | k141_113_21 or k141_7_50 or (k141_105_66 and k141_7_50) or (k141_105_66 and k141_114_29 and k141_60_712) | -
GLGC: Glucose-1-phosphate adenylyltransferase | ATP + D-Glucose 1-phosphate + H+ -> ADPglucose + Diphosphate | cytosol | 2.7.7.27 | k141_113_74 | -
GLUKA_1: Glucokinase/hexokinase (glc-A) | ATP + Alpha D-glucose -> ADP + Alpha-D-glucose 6 phosphate + H+ | cytosol | - | k141_105_193 | -
PGCM: Phosphoglucomutase | D-Glucose 1-phosphate <-> Alpha-D-glucose 6 phosphate | cytosol | 5.4.2.2, 5.4.2.5 | k141_113_32 | -
PEPCK_re: Phosphoenolpyruvate carboxykinase (GTP) | GTP + Oxaloacetate -> CO2 + GDP + Phosphoenolpyruvate | cytosol | 4.1.1.32 | k141_45_7 | -
PGM: Phosphoglycerate mutase | D-Glycerate 2-phosphate <-> 3-Phospho-D-glycerate | cytosol | 5.4.2.1, 5.4.2.11, 5.4.2.12 | k141_145_328 or k141_25_185 or k141_57_124 | -
GLBRAN2: 1,4-alpha-glucan branching enzyme (glycogen -> bglycogen) | Glycogen C6H10O5 -> Branching glycogen | cytosol | 2.4.1.18 | k141_60_408 | -
GLDBRAN2: Glycogen debranching enzyme (bglycogen -> glycogen) | Branching glycogen -> Glycogen C6H10O5 | cytosol | 2.4.1.18 | k141_60_408 | -

Genes: k141_107_21, k141_113_163, k141_60_630, k141_161_8, k141_145_319, k141_145_327, k141_145_375, k141_105_102, k141_114_56, k141_57_37, k141_60_988, k141_75_8, k141_134_343, k141_113_140, k141_114_52, k141_101_137, k141_113_21, k141_7_50, k141_105_66, k141_114_29, k141_60_712, k141_60_408, k141_113_74, k141_105_193, k141_25_136, k141_60_199, k141_143_38, k141_105_68, k141_105_69, k141_45_7, k141_134_282, k141_145_172, k141_57_54, k141_113_32, k141_145_345, k141_145_328, k141_25_185, k141_57_124, k141_145_405, k141_105_82, k141_105_83, k141_105_85, k141_31_39, k141_57_56, k141_146_28